Tryptophan metabolism in Cetobacterium somerae ATCC BAA-474
Subsystem of 1319815.3 (emmamglass/ProbioticsAndWomensHealth), a genome-scale metabolic model of Cetobacterium somerae ATCC BAA-474. It holds 6 reactions and 8 genes.
The model file names no subsystems; reactions are grouped by the subsystem or pathway that their identifiers have in BiGG, VMH, KEGG or MetaCyc, so a group may be only a fragment of its pathway.
Gene identifiers with a prefix, such as lagg:B0E33_10030, appear to be sequence matches in KEGG and can belong to other species.

- Indole-3-acetamide + H2O => Indoleacetate + NH3 in the cytosol. Indole Acetamide Hydrolase (EC 3.5.1.4), encoded by lagg:B0E33_10030 or cad:Curi_c17470 or lsz:JCM16776_1990.
- Indoleacetaldehyde + H2O + NAD <=> NADH + 2 H+ + Indoleacetate in the cytosol. Indole-3-acetaldehyde:NAD+ oxidoreductase (EC 1.2.1.3), encoded by tme:Tmel_1830.
- o-Aminomuconate + H2O => 4-Oxalocrotonate + NH3 in the cytosol. 2-Aminomuconate Aminohydrolase (EC 3.5.99.5), encoded by tht:E2K93_11180 or sufl:FIL70_14010.
- 2 3-Hydroxyanthranilate + 4 O2 => 2 O2- + Cinnavalininate + 2 H2O2 + 2 H+ in the cytosol. Hydorogen-peroxide:hydrogen-peroxide oxidoreductase (EC 1.11.1.21, 1.11.1.6), encoded by rsa:RSal33209_0845.
- L-Tryptophan + H2O <=> indol + NH3 + Pyruvate in the cytosol. L-Tryptophan Indole-Lyase (Deaminating; Pyruvate-Forming) (EC 4.1.99.1), encoded by dhd:Dhaf_1324.
- 5-Hydroxyindoleacetaldehyde + H2O + NAD <=> 5-Hydroxyindoleacetate + NADH + 2 H+ in the cytosol. 5-Hydroxyindoleacetaldehyde:NAD+ oxidoreductase (EC 1.2.1.3), encoded by tme:Tmel_1830.